One subsystem of Model Exported from COBRA Toolbox (emilpaulitz/PCM), a genome-scale metabolic model of an organism or community that the file does not name: 8 reactions and 5 genes.

- Isocitrate <-> H2O, water + cis-Aconitate in the chloroplast. isocitrate hydro-lyase (cis-aconitate-forming) (EC 4.2.1.3), encoded by ATCol_0_2G19020.
- H2O, water + [FA0705] CoA 2:0 [Acetyl coenzyme A] + Oxaloacetate -> CoA + H+, proton + Citrate in the chloroplast. acetyl-CoA:oxaloacetate C-acetyltransferase (thioester-hydrolysing) (EC 2.3.3.1, 2.3.3.3, 2.3.3.5, 2.3.3.16), no gene assigned.
- alpha-Ketoglutarate, 2-Oxoglutarate + Glutamine + 2 H+, proton + 2 Reduced ferredoxin -> 2 Glutamate + 2 Oxidized ferredoxin in the chloroplast. L-glutamate:ferredoxin oxidoreductase (transaminating) (EC 1.4.7.1), encoded by ATCol_0_2G45610 or ATCol_0_5G12860 or ATCol_0_5G51060.
- Citrate <-> H2O, water + cis-Aconitate in the chloroplast. citrate hydro-lyase (cis-aconitate-forming) (EC 4.2.1.3), encoded by ATCol_0_2G19020.
- H2O, water + 10-Formyltetrahydrofolate -> Formate + H+, proton + 5,6,7,8-Tetrahydrofolate in the chloroplast. 10-formyltetrahydrofolate amidohydrolase (EC 3.5.1.10), no gene assigned. Evidence and GPR from Uniprot or BRENDA
- NADH + Hydroxypyruvate -> NAD+ + Glycerate in the chloroplast. D-glycerate:NAD+ 2-oxidoreductase (EC 1.1.1.26, 1.1.1.29, 1.1.1.81), no gene assigned. Imported from aragem model, gpr from Uniprot
- 2 Hydrogen peroxide -> 2 H2O, water + O2, oxygen in the chloroplast. hydrogen-peroxide:hydrogen-peroxide oxidoreductase (EC 1.11.1.21, 1.11.1.6), no gene assigned. Imported from aragem model, gpr from Uniprot
- NADPH + Hydroxypyruvate -> NADP+ + Glycerate in the chloroplast. D-glycerate:NADP+ 2-oxidoreductase (EC 1.1.1.79, 1.1.1.81), encoded by At1g17650. Imported from aragem model, gpr from Uniprot

Subsystem: Glyoxylate and dicarboxylate metabolism